One subsystem of Lactobacillus plantarum CMPG5300 (Tjmoutinho/Lactobacillus), a genome-scale metabolic model of Lactiplantibacillus plantarum CMPG5300: 4 reactions and 6 genes.
The model file names no subsystems; reactions are grouped by the subsystem or pathway that their identifiers have in BiGG, VMH, KEGG or MetaCyc, so a group may be only a fragment of its pathway.

- Palmitoyl-CoA + Retinol <=> CoA + Retinol palmitate in the cytosol. Palmitoyl-CoA:retinol O-acyltransferase (EC 2.3.1.76), encoded by 1304889_._3_._peg_._649.
- Retinol + Acyl-CoA <=> CoA + H+ + Retinyl ester in the cytosol. Acyl-CoA:retinol O-acyltransferase (EC 2.3.1.76), encoded by 1304889_._3_._peg_._649.
- NAD + Retinol <=> NADH + H+ + Retinal in the cytosol. Retinol:NAD+ oxidoreductase (EC 1.1.1.1, 1.1.1.105), encoded by 1304889_._3_._peg_._1456 or 1304889_._3_._peg_._2475 or 1304889_._3_._peg_._2630 or 1304889_._3_._peg_._297 or 1304889_._3_._peg_._3153.
- Palmitoyl-CoA + 11-cis-Retinol <=> CoA + 11-cis-Retinyl palmitate in the cytosol. Palmitoyl-CoA:retinol O-acyltransferase (EC 2.3.1.76), encoded by 1304889_._3_._peg_._649.

Genes: 1304889_._3_._peg_._649, 1304889_._3_._peg_._1456, 1304889_._3_._peg_._2475, 1304889_._3_._peg_._2630, 1304889_._3_._peg_._297, 1304889_._3_._peg_._3153

Subsystem: Retinol metabolism